One subsystem of ecModel_batch (SysBioChalmers/EnzymeConstrained_humanModels), a genome-scale metabolic model of Homo sapiens: 3148 reactions and 340 genes (part 14 of 14).

reaction | equation | compartment | EC | gene rule | PMID
Transport of 1-Palmitoylglycerophosphoethanolamine, Vescicular | 1-Palmitoylglycerophosphoethanolamine [extracellular] → 1-Palmitoylglycerophosphoethanolamine [cytosol] | several | 3.6.3.1 | - | -
Transport of 1-Palmitoylglycerophosphoethanolamine (arm) | ATP + H2O + 1-Palmitoylglycerophosphoethanolamine → pmet_PELPALM_HSABCt | cytosol | - | ATP11A or ATP11C | -
Transport of 1-Palmitoylglycerophosphoethanolamine (No1) | 2.1786e-06 prot_P98196 [extracellular] + pmet_PELPALM_HSABCt [cytosol] → ADP [cytosol] + H+ [cytosol] + Pi [cytosol] + 1-Palmitoylglycerophosphoethanolamine [extracellular] | several | - | ATP11A | -
Transport of 1-Palmitoylglycerophosphoethanolamine (No2) | 2.1786e-06 prot_Q8NB49 [extracellular] + pmet_PELPALM_HSABCt [cytosol] → ADP [cytosol] + H+ [cytosol] + Pi [cytosol] + 1-Palmitoylglycerophosphoethanolamine [extracellular] | several | - | ATP11C | -
Transport of 1-Stearoylglycerophosphoethanolamine, Vescicular | 1-Stearoylglycerophosphoethanolamine [extracellular] → 1-Stearoylglycerophosphoethanolamine [cytosol] | several | 3.6.3.1 | - | -
Transport of 1-Stearoylglycerophosphoethanolamine (arm) | ATP + H2O + 1-Stearoylglycerophosphoethanolamine → pmet_PESTE_HSABCt | cytosol | - | ATP11A or ATP11C | -
Transport of 1-Stearoylglycerophosphoethanolamine (No1) | 2.1786e-06 prot_P98196 [extracellular] + pmet_PESTE_HSABCt [cytosol] → ADP [cytosol] + H+ [cytosol] + Pi [cytosol] + 1-Stearoylglycerophosphoethanolamine [extracellular] | several | - | ATP11A | -
Transport of 1-Stearoylglycerophosphoethanolamine (No2) | 2.1786e-06 prot_Q8NB49 [extracellular] + pmet_PESTE_HSABCt [cytosol] → ADP [cytosol] + H+ [cytosol] + Pi [cytosol] + 1-Stearoylglycerophosphoethanolamine [extracellular] | several | - | ATP11C | -
Transport of Sphingomyelin (D18:0/24:1), Active Transport | ATP [cytosol] + H2O [cytosol] + Sm (D18:0/24:1), Sphingomyelin [cytosol] → ADP [cytosol] + H+ [cytosol] + Pi [cytosol] + Sm (D18:0/24:1), Sphingomyelin [extracellular] | several | 3.6.3.44 | ABCC1 | -
Transport of Sphingomyelin (D18:0/24:1) Vescicular Transport | Sm (D18:0/24:1), Sphingomyelin [extracellular] → Sm (D18:0/24:1), Sphingomyelin [cytosol] | several | 3.6.3.1 | - | -
Transport of Sphingomyelin (D18:1/14:0), Active Transport | ATP [cytosol] + H2O [cytosol] + Sm (D18:1/14:0), Sphingomyelin [cytosol] → ADP [cytosol] + H+ [cytosol] + Pi [cytosol] + Sm (D18:1/14:0), Sphingomyelin [extracellular] | several | 3.6.3.44 | ABCC1 | -
Transport of Sphingomyelin (D18:1/14:0), Vescicular Transport | Sm (D18:1/14:0), Sphingomyelin [extracellular] → Sm (D18:1/14:0), Sphingomyelin [cytosol] | several | 3.6.3.1 | - | -
Transport of Sphingomyelin (D18:1/15:0), Active Transport | ATP [cytosol] + H2O [cytosol] + Sm (D18:1/15:0), Sphingomyelin [cytosol] → ADP [cytosol] + H+ [cytosol] + Pi [cytosol] + Sm (D18:1/15:0), Sphingomyelin [extracellular] | several | 3.6.3.44 | ABCC1 | -
Transport of Sphingomyelin (D18:1/15:0), Vescicular Transport | Sm (D18:1/15:0), Sphingomyelin [extracellular] → Sm (D18:1/15:0), Sphingomyelin [cytosol] | several | 3.6.3.1 | - | -
Transport of Sphingomyelin (D18:1/16:0), Active Transport | ATP [cytosol] + H2O [cytosol] + Sm (D18:1/16:0), Sphingomyelin [cytosol] → ADP [cytosol] + H+ [cytosol] + Pi [cytosol] + Sm (D18:1/16:0), Sphingomyelin [extracellular] | several | 3.6.3.44 | ABCC1 | -
Transport of Sphingomyelin (D18:1/16:0), Vescicular Transport | Sm (D18:1/16:0), Sphingomyelin [extracellular] → Sm (D18:1/16:0), Sphingomyelin [cytosol] | several | 3.6.3.1 | - | -
Transport of Sphingomyelin (D18:1/16:1), Active Transport | ATP [cytosol] + H2O [cytosol] + Sm (D18:1/16:1), Sphingomyelin [cytosol] → ADP [cytosol] + H+ [cytosol] + Pi [cytosol] + Sm (D18:1/16:1), Sphingomyelin [extracellular] | several | 3.6.3.44 | ABCC1 | -
Transport of Sphingomyelin (D18:1/16:1), Vescicular Transport | Sm (D18:1/16:1), Sphingomyelin [extracellular] → Sm (D18:1/16:1), Sphingomyelin [cytosol] | several | 3.6.3.1 | - | -
Transport of Sphingomyelin (D18:1/17:0), Active | ATP [cytosol] + H2O [cytosol] + Sm (D18:1/17:0), Sphingomyelin [cytosol] → ADP [cytosol] + H+ [cytosol] + Pi [cytosol] + Sm (D18:1/17:0), Sphingomyelin [extracellular] | several | 3.6.3.44 | ABCC1 | -
Transport of Sphingomyelin (D18:1/17:0), Vescicular | Sm (D18:1/17:0), Sphingomyelin [extracellular] → Sm (D18:1/17:0), Sphingomyelin [cytosol] | several | 3.6.3.1 | - | -
Transport of Sphingomyelin (D18:1/18:0), Active | ATP [cytosol] + H2O [cytosol] + Sm (D18:1/18:0), Sphingomyelin [cytosol] → ADP [cytosol] + H+ [cytosol] + Pi [cytosol] + Sm (D18:1/18:0), Sphingomyelin [extracellular] | several | 3.6.3.44 | ABCC1 | -
Transport of Sphingomyelin (D18:1/18:0), Vescicular | Sm (D18:1/18:0), Sphingomyelin [extracellular] → Sm (D18:1/18:0), Sphingomyelin [cytosol] | several | - | - | -
Transport of Sphingomyelin (D18:1/18:1), Active | ATP [cytosol] + H2O [cytosol] + Sm (D18:1/18:1), Sphingomyelin [cytosol] → ADP [cytosol] + H+ [cytosol] + Pi [cytosol] + Sm (D18:1/18:1), Sphingomyelin [extracellular] | several | 3.6.3.44 | ABCC1 | -
Transport of Sphingomyelin (D18:1/18:1), Vescicular | Sm (D18:1/18:1), Sphingomyelin [extracellular] → Sm (D18:1/18:1), Sphingomyelin [cytosol] | several | - | - | -
Transport of Sphingomyelin (D18:1/20:0), Active | ATP [cytosol] + H2O [cytosol] + Sm (D18:1/20:0), Sphingomyelin [cytosol] → ADP [cytosol] + H+ [cytosol] + Pi [cytosol] + Sm (D18:1/20:0), Sphingomyelin [extracellular] | several | 3.6.3.44 | ABCC1 | -
Transport of Sphingomyelin (D18:1/20:0), Vescicular | Sm (D18:1/20:0), Sphingomyelin [extracellular] → Sm (D18:1/20:0), Sphingomyelin [cytosol] | several | - | - | -
Transport of Sphingomyelin (D18:1/20:1), Active | ATP [cytosol] + H2O [cytosol] + Sm (D18:1/20:1), Sphingomyelin [cytosol] → ADP [cytosol] + H+ [cytosol] + Pi [cytosol] + Sm (D18:1/20:1), Sphingomyelin [extracellular] | several | 3.6.3.44 | ABCC1 | -
Transport of Sphingomyelin (D18:1/20:1), Vescicular | Sm (D18:1/20:1), Sphingomyelin [extracellular] → Sm (D18:1/20:1), Sphingomyelin [cytosol] | several | - | - | -
Transport of Sphingomyelin (D18:1/21:0), Active | ATP [cytosol] + H2O [cytosol] + Sm (D18:1/21:0), Sphingomyelin [cytosol] → ADP [cytosol] + H+ [cytosol] + Pi [cytosol] + Sm (D18:1/21:0), Sphingomyelin [extracellular] | several | 3.6.3.44 | ABCC1 | -
Transport of Sphingomyelin (D18:1/21:0), Vescicular | Sm (D18:1/21:0), Sphingomyelin [extracellular] → Sm (D18:1/21:0), Sphingomyelin [cytosol] | several | - | - | -
Transport of Sphingomyelin (D18:1/22:0), Active Transport | ATP [cytosol] + H2O [cytosol] + Sm (D18:1/22:0), Sphingomyelin [cytosol] → ADP [cytosol] + H+ [cytosol] + Pi [cytosol] + Sm (D18:1/22:0), Sphingomyelin [extracellular] | several | 3.6.3.44 | ABCC1 | -
Transport of Sphingomyelin (D18:1/22:0), Vescicular Transport | Sm (D18:1/22:0), Sphingomyelin [extracellular] → Sm (D18:1/22:0), Sphingomyelin [cytosol] | several | - | - | -
Transport of Sphingomyelin (D18:1/22:1), Active | ATP [cytosol] + H2O [cytosol] + Sm (D18:1/22:1), Sphingomyelin [cytosol] → ADP [cytosol] + H+ [cytosol] + Pi [cytosol] + Sm (D18:1/22:1), Sphingomyelin [extracellular] | several | 3.6.3.44 | ABCC1 | -
Transport of Sphingomyelin (D18:1/22:1), Vescicular | Sm (D18:1/22:1), Sphingomyelin [extracellular] → Sm (D18:1/22:1), Sphingomyelin [cytosol] | several | - | - | -
Transport of Sphingomyelin (D18:1/23:0), Active | ATP [cytosol] + H2O [cytosol] + Sm (D18:1/23:0), Sphingomyelin [cytosol] → ADP [cytosol] + H+ [cytosol] + Pi [cytosol] + Sm (D18:1/23:0), Sphingomyelin [extracellular] | several | 3.6.3.44 | ABCC1 | -
Transport of Sphingomyelin (D18:1/23:0), Vescicular | Sm (D18:1/23:0), Sphingomyelin [extracellular] → Sm (D18:1/23:0), Sphingomyelin [cytosol] | several | - | - | -
Transport of Sphingomyelin (D18:0/24:0), Active Transport | ATP [cytosol] + H2O [cytosol] + Sm (D18:0/24:0), Sphingomyelin [cytosol] → ADP [cytosol] + H+ [cytosol] + Pi [cytosol] + Sm (D18:0/24:0), Sphingomyelin [extracellular] | several | 3.6.3.44 | ABCC1 | -
Transport of Sphingomyelin (D18:0/24:0), Vescicular Transport | Sm (D18:0/24:0), Sphingomyelin [extracellular] → Sm (D18:0/24:0), Sphingomyelin [cytosol] | several | - | - | -
Transport of Sphingomyelin (D18:0/25:0), Active Transport | ATP [cytosol] + H2O [cytosol] + Sm (D18:0/25:0), Sphingomyelin [cytosol] → ADP [cytosol] + H+ [cytosol] + Pi [cytosol] + Sm (D18:0/25:0), Sphingomyelin [extracellular] | several | 3.6.3.44 | ABCC1 | -
Transport of Sphingomyelin (D18:0/25:0), Vescicular Transport | Sm (D18:0/25:0), Sphingomyelin [extracellular] → Sm (D18:0/25:0), Sphingomyelin [cytosol] | several | - | - | -
Transport by Glut-5 Transporter into Extracellular Space | D-glucarate [extracellular] → D-glucarate [cytosol] | several | - | SLC2A5 | -
Transport by Glut-5 Transporter into Extracellular Space (reversible) | D-glucarate [cytosol] → D-glucarate [extracellular] | several | - | SLC2A5 | -
2-Hydroxyphenylacetate Proton Symport, Cytosol | 2-hydroxyphenylacetate [cytosol] + H+ [cytosol] → H+ [extracellular] + 2-hydroxyphenylacetate [extracellular] | several | 3.6.3.44 | SLC16A1 | -
2-Hydroxyphenylacetate Proton Symport, Cytosol (reversible) | H+ [extracellular] + 2-hydroxyphenylacetate [extracellular] → 2-hydroxyphenylacetate [cytosol] + H+ [cytosol] | several | 3.6.3.44 | SLC16A1 | -
Tyraminium Proton Symport, Cytosol | H+ [cytosol] + tyramine [cytosol] → H+ [extracellular] + tyramine [extracellular] | several | 3.6.3.44 | SLC29A4 | -
Tyraminium Proton Symport, Cytosol (reversible) | H+ [extracellular] + tyramine [extracellular] → H+ [cytosol] + tyramine [cytosol] | several | 3.6.3.44 | SLC29A4 | -
Tryptaminium Transport, Cytosol | H+ [cytosol] + tryptamine [cytosol] → H+ [extracellular] + tryptamine [extracellular] | several | - | SLC29A4 | -
Tryptaminium Transport, Cytosol (reversible) | H+ [extracellular] + tryptamine [extracellular] → H+ [cytosol] + tryptamine [cytosol] | several | - | SLC29A4 | -
Transport by Pmat Transporter into Extracellular Space | H+ [cytosol] + N-methylsalsolinol [cytosol] → H+ [extracellular] + N-methylsalsolinol [extracellular] | several | 3.6.3.44 | SLC29A4 | -
Transport by Pmat Transporter into Extracellular Space (reversible) | H+ [extracellular] + N-methylsalsolinol [extracellular] → H+ [cytosol] + N-methylsalsolinol [cytosol] | several | 3.6.3.44 | SLC29A4 | -
Transport by Ent1/Ent2 into Extracellular Space | quinonoid dihydrobiopterin [extracellular] → quinonoid dihydrobiopterin [cytosol] | several | - | SLC29A1 | -
Transport by Ent1/Ent2 into Extracellular Space (reversible) | quinonoid dihydrobiopterin [cytosol] → quinonoid dihydrobiopterin [extracellular] | several | - | SLC29A1 | -
Transport of Succinic Semialdehyde, Mitochondrial | succinate semialdehyde [mitochondria] → succinate semialdehyde [cytosol] | several | - | - | -
Transport of Succinic Semialdehyde, Extracellular Space | succinate semialdehyde [cytosol] → succinate semialdehyde [extracellular] | several | 3.1.2.2 | - | -
Transport of Succinic Semialdehyde, Extracellular Space (reversible) | succinate semialdehyde [extracellular] → succinate semialdehyde [cytosol] | several | 3.1.2.2 | - | -
Transport of Succinic Semialdehyde, Mitochondrial (reversible) | succinate semialdehyde [cytosol] → succinate semialdehyde [mitochondria] | several | - | - | -
Assumed Passive Diffusion into Extracellular Space | 2-arachidonoylglycerol [cytosol] → 2-arachidonoylglycerol [extracellular] | several | - | - | -
Assumed Passive Diffusion into Extracellular Space (reversible) | 2-arachidonoylglycerol [extracellular] → 2-arachidonoylglycerol [cytosol] | several | - | - | -
Transport of Cocaine | cocaine [extracellular] → cocaine [cytosol] | several | - | - | -
Transport of Cocaine, Endoplasmic Reticulum | cocaine [cytosol] → cocaine [endoplasmic reticulum] | several | - | - | -
Transport of Cocaine, Endoplasmic Reticulum (reversible) | cocaine [endoplasmic reticulum] → cocaine [cytosol] | several | - | - | -
Transport of Cocaine (reversible) | cocaine [cytosol] → cocaine [extracellular] | several | - | - | -
Transport of Gd1B | GD1b [cytosol] → GD1b [lysosome] | several | - | - | -
Transport of Gd1B  (reversible) | GD1b [lysosome] → GD1b [cytosol] | several | - | - | -
acyl-CoA pool transport (Cytosol to Peroxisome) | acyl-CoA pool [cytosol] → acyl-CoA pool [peroxisome] | several | - | - | -
acyl-CoA pool transport (Cytosol to Peroxisome) (reversible) | acyl-CoA pool [peroxisome] → acyl-CoA pool [cytosol] | several | - | - | -
CDP-diacylglycerol-CL pool transport(Cytosol to Mitochondria) | CDP-diacylglycerol-CL pool [cytosol] → CDP-diacylglycerol-CL pool [mitochondria] | several | - | - | -
CDP-diacylglycerol-CL pool transport(Cytosol to Mitochondria) (reversible) | CDP-diacylglycerol-CL pool [mitochondria] → CDP-diacylglycerol-CL pool [cytosol] | several | - | - | -
phosphatidate-LD-PI pool transport(Cytosol to Mitochondria) | phosphatidate-LD-PI pool [cytosol] → phosphatidate-LD-PI pool [mitochondria] | several | - | - | -
phosphatidate-LD-PI pool transport(Cytosol to Mitochondria) (reversible) | phosphatidate-LD-PI pool [mitochondria] → phosphatidate-LD-PI pool [cytosol] | several | - | - | -
protein transport (Cytosol to Endoplasmic reticulum) | [protein] [cytosol] → [protein] [endoplasmic reticulum] | several | - | - | -
protein transport (Cytosol to Endoplasmic reticulum) (reversible) | [protein] [endoplasmic reticulum] → [protein] [cytosol] | several | - | - | -
HMR_10082 | ATP [cytosol] + H2O [cytosol] + omega-muricholic acid [cytosol] → ADP [cytosol] + H+ [cytosol] + Pi [cytosol] + omega-muricholic acid [extracellular] | several | - | ABCC3 | -
HMR_10118 | 2 Na+ [extracellular] + omega-muricholic acid [extracellular] → 2 Na+ [cytosol] + omega-muricholic acid [cytosol] | several | - | SLC10A1 | -
HMR_10103 | ATP [cytosol] + H2O [cytosol] + hyocholic acid [cytosol] → ADP [cytosol] + H+ [cytosol] + Pi [cytosol] + hyocholic acid [extracellular] | several | - | ABCC3 | -
HMR_10119 | 2 Na+ [extracellular] + hyocholic acid [extracellular] → 2 Na+ [cytosol] + hyocholic acid [cytosol] | several | - | SLC10A1 | -
HMR_10110 | ATP [cytosol] + H2O [cytosol] + dehydrocholic acid [cytosol] → ADP [cytosol] + H+ [cytosol] + Pi [cytosol] + dehydrocholic acid [extracellular] | several | - | ABCC3 | -
HMR_10120 | 2 Na+ [extracellular] + dehydrocholic acid [extracellular] → 2 Na+ [cytosol] + dehydrocholic acid [cytosol] | several | - | SLC10A1 | -
HMR_10125 | ATP [cytosol] + H2O [cytosol] + tauro-hyodeoxycholic acid [cytosol] → ADP [cytosol] + H+ [cytosol] + Pi [cytosol] + tauro-hyodeoxycholic acid [extracellular] | several | - | ABCC3 | -
HMR_10127 | 2 Na+ [extracellular] + tauro-hyodeoxycholic acid [extracellular] → 2 Na+ [cytosol] + tauro-hyodeoxycholic acid [cytosol] | several | - | SLC10A1 | -
HMR_7927 | 10-formyl-THF [cytosol] → 10-formyl-THF [lysosome] | several | - | - | -
(reversible) | 10-formyl-THF [lysosome] → 10-formyl-THF [cytosol] | several | - | - | -
HMR_4969 | nicotinamide [cytosol] → nicotinamide [extracellular] | several | - | - | -
(reversible) | nicotinamide [extracellular] → nicotinamide [cytosol] | several | - | - | -
(arm) | activation-ppara → pmet_HMR_0025 | nucleus | - | ME1 or TRIB3 or HMGCS1 or G0S2 or SLC27A1 or GLIPR1 or RGL1 or TNFRSF21 or TIAM2 or NPAS2 or TXNRD1 | -
(No1) | 2.0455e-06 prot_P48163 [extracellular] + pmet_HMR_0025 [nucleus] → activation-ppara [cytosol] | several | - | ME1 | -
(arm) | activation-ppara → pmet_HMR_0030 | cytosol | - | FAS or SREBF1 or SCD or PLTP or CBX1 or CPT1A or EHHADH or ACADM or SLC27A1 or FADS2 or FADS1 or ACSL1 or CPT2 or APOA2 or ACOX1 or ABCA1 or PEX11A or SLC27A4 or ANGPTL4 or FASN or PNPLA2 or DGAT1 or ACACA | -
(No1) | pmet_HMR_0030 [cytosol] + 6.6138e-11 prot_P25445 [extracellular] → activation-ppara [nucleus] | several | - | FAS | -
(No2) | pmet_HMR_0030 [cytosol] + 6.6138e-11 prot_P36956 [extracellular] → activation-ppara [nucleus] | several | - | SREBF1 | -
(No3) | 0.00079365 prot_O00767 [extracellular] + pmet_HMR_0030 [cytosol] → activation-ppara [nucleus] | several | - | SCD | -
(No4) | pmet_HMR_0030 [cytosol] + 6.6138e-11 prot_P55058 [extracellular] → activation-ppara [nucleus] | several | - | PLTP | -
(No5) | pmet_HMR_0030 [cytosol] + 6.6138e-11 prot_P83916 [extracellular] → activation-ppara [nucleus] | several | - | CBX1 | -
(No6) | 0.0057438 prot_P50416 [extracellular] + pmet_HMR_0030 [cytosol] → activation-ppara [nucleus] | several | - | CPT1A | -
(No7) | 1.5288e-07 prot_Q08426 [extracellular] + pmet_HMR_0030 [cytosol] → activation-ppara [nucleus] | several | - | EHHADH | -
(No8) | 1.4468e-05 prot_P11310 [extracellular] + pmet_HMR_0030 [cytosol] → activation-ppara [nucleus] | several | - | ACADM | -
(No9) | 4.6296e-05 prot_Q6PCB7 [extracellular] + pmet_HMR_0030 [cytosol] → activation-ppara [nucleus] | several | - | SLC27A1 | -
(No10) | 0.0073409 prot_O95864 [extracellular] + pmet_HMR_0030 [cytosol] → activation-ppara [nucleus] | several | - | FADS2 | -
(No11) | 0.00079365 prot_O60427 [extracellular] + pmet_HMR_0030 [cytosol] → activation-ppara [nucleus] | several | - | FADS1 | -
(No12) | 0.00023148 prot_P33121 [extracellular] + pmet_HMR_0030 [cytosol] → activation-ppara [nucleus] | several | - | ACSL1 | -
(No13) | 0.0057438 prot_P23786 [extracellular] + pmet_HMR_0030 [cytosol] → activation-ppara [nucleus] | several | - | CPT2 | -
(No14) | pmet_HMR_0030 [cytosol] + 6.6138e-11 prot_P02652 [extracellular] → activation-ppara [nucleus] | several | - | APOA2 | -
(No15) | 12.8601 prot_Q15067 [extracellular] + pmet_HMR_0030 [cytosol] → activation-ppara [nucleus] | several | - | ACOX1 | -
(No16) | pmet_HMR_0030 [cytosol] + 6.6138e-11 prot_O95477 [extracellular] → activation-ppara [nucleus] | several | - | ABCA1 | -
(No17) | pmet_HMR_0030 [cytosol] + 6.6138e-11 prot_O75192 [extracellular] → activation-ppara [nucleus] | several | - | PEX11A | -
(No18) | 4.6296e-05 prot_Q6P1M0 [extracellular] + pmet_HMR_0030 [cytosol] → activation-ppara [nucleus] | several | - | SLC27A4 | -
(No19) | pmet_HMR_0030 [cytosol] + 6.6138e-11 prot_Q9BY76 [extracellular] → activation-ppara [nucleus] | several | - | ANGPTL4 | -
(No20) | 6.6138e-11 prot_P49327 [extracellular] + pmet_HMR_0030 [cytosol] → activation-ppara [nucleus] | several | - | FASN | -
(No21) | 3.1095e-08 prot_Q96AD5 [extracellular] + pmet_HMR_0030 [cytosol] → activation-ppara [nucleus] | several | - | PNPLA2 | -
(No22) | 0.031746 prot_O75907 [extracellular] + pmet_HMR_0030 [cytosol] → activation-ppara [nucleus] | several | - | DGAT1 | -
(No2) | pmet_HMR_0025 [nucleus] + 2.0455e-06 prot_Q96RU7 [extracellular] → activation-ppara [cytosol] | several | - | TRIB3 | -
(No3) | 0.00018275 prot_Q01581 [extracellular] + pmet_HMR_0025 [nucleus] → activation-ppara [cytosol] | several | - | HMGCS1 | -
(No4) | pmet_HMR_0025 [nucleus] + 2.0455e-06 prot_P27469 [extracellular] → activation-ppara [cytosol] | several | - | G0S2 | -
(No5) | 4.6296e-05 prot_Q6PCB7 [extracellular] + pmet_HMR_0025 [nucleus] → activation-ppara [cytosol] | several | - | SLC27A1 | -
(No6) | pmet_HMR_0025 [nucleus] + 2.0455e-06 prot_P48060 [extracellular] → activation-ppara [cytosol] | several | - | GLIPR1 | -
(No7) | pmet_HMR_0025 [nucleus] + 2.0455e-06 prot_Q9NZL6 [extracellular] → activation-ppara [cytosol] | several | - | RGL1 | -
(No8) | pmet_HMR_0025 [nucleus] + 2.0455e-06 prot_O75509 [extracellular] → activation-ppara [cytosol] | several | - | TNFRSF21 | -
(No9) | pmet_HMR_0025 [nucleus] + 2.0455e-06 prot_Q8IVF5 [extracellular] → activation-ppara [cytosol] | several | - | TIAM2 | -
(No10) | pmet_HMR_0025 [nucleus] + 2.0455e-06 prot_Q99743 [extracellular] → activation-ppara [cytosol] | several | - | NPAS2 | -
(No11) | 5.9647e-06 prot_Q16881 [extracellular] + pmet_HMR_0025 [nucleus] → activation-ppara [cytosol] | several | - | TXNRD1 | -
(No1) | 25(R)THCA-CoA [cytosol] + 0.00061492 prot_Q9UNU6 [extracellular] → 25(R)THCA-CoA [mitochondria] | several | - | CYP8B1 | -
(reversible) (No1) | 25(R)THCA-CoA [mitochondria] + 0.00061492 prot_Q9UNU6 [extracellular] → 25(R)THCA-CoA [cytosol] | several | - | CYP8B1 | -
(arm) | valeric acid → pmet_HMR_0164 | extracellular | - | FABP3 or SLC27A1 or SLC27A3 or FABP5 or SLC27A4 | -
(No1) | 4.6296e-05 prot_P05413 [extracellular] + pmet_HMR_0164 [extracellular] → valeric acid [cytosol] | several | - | FABP3 | -
(reversible) (arm) | valeric acid → pmet_HMR_0164_REV | cytosol | - | FABP3 or SLC27A1 or SLC27A3 or FABP5 or SLC27A4 | -
(reversible) (No1) | 4.6296e-05 prot_P05413 [extracellular] + pmet_HMR_0164_REV [cytosol] → valeric acid [extracellular] | several | - | FABP3 | -
(reversible) (No2) | 4.6296e-05 prot_Q6PCB7 [extracellular] + pmet_HMR_0164_REV [cytosol] → valeric acid [extracellular] | several | - | SLC27A1 | -
(reversible) (No3) | 4.6296e-05 prot_Q5K4L6 [extracellular] + pmet_HMR_0164_REV [cytosol] → valeric acid [extracellular] | several | - | SLC27A3 | -
(reversible) (No4) | 4.6296e-05 prot_Q01469 [extracellular] + pmet_HMR_0164_REV [cytosol] → valeric acid [extracellular] | several | - | FABP5 | -
(reversible) (No5) | 4.6296e-05 prot_Q6P1M0 [extracellular] + pmet_HMR_0164_REV [cytosol] → valeric acid [extracellular] | several | - | SLC27A4 | -
(No2) | 4.6296e-05 prot_Q6PCB7 [extracellular] + pmet_HMR_0164 [extracellular] → valeric acid [cytosol] | several | - | SLC27A1 | -
(No3) | 4.6296e-05 prot_Q5K4L6 [extracellular] + pmet_HMR_0164 [extracellular] → valeric acid [cytosol] | several | - | SLC27A3 | -
(No4) | 4.6296e-05 prot_Q01469 [extracellular] + pmet_HMR_0164 [extracellular] → valeric acid [cytosol] | several | - | FABP5 | -
(No5) | 4.6296e-05 prot_Q6P1M0 [extracellular] + pmet_HMR_0164 [extracellular] → valeric acid [cytosol] | several | - | SLC27A4 | -
(arm) | hexanoic acid → pmet_HMR_0167 | extracellular | - | FABP3 or SLC27A1 or SLC27A3 or FABP5 or SLC27A4 | -
(No1) | 4.6296e-05 prot_P05413 [extracellular] + pmet_HMR_0167 [extracellular] → hexanoic acid [cytosol] | several | - | FABP3 | -
(reversible) (arm) | hexanoic acid → pmet_HMR_0167_REV | cytosol | - | FABP3 or SLC27A1 or SLC27A3 or FABP5 or SLC27A4 | -
(reversible) (No1) | 4.6296e-05 prot_P05413 [extracellular] + pmet_HMR_0167_REV [cytosol] → hexanoic acid [extracellular] | several | - | FABP3 | -
(reversible) (No2) | 4.6296e-05 prot_Q6PCB7 [extracellular] + pmet_HMR_0167_REV [cytosol] → hexanoic acid [extracellular] | several | - | SLC27A1 | -
(reversible) (No3) | 4.6296e-05 prot_Q5K4L6 [extracellular] + pmet_HMR_0167_REV [cytosol] → hexanoic acid [extracellular] | several | - | SLC27A3 | -
(reversible) (No4) | 4.6296e-05 prot_Q01469 [extracellular] + pmet_HMR_0167_REV [cytosol] → hexanoic acid [extracellular] | several | - | FABP5 | -
(reversible) (No5) | 4.6296e-05 prot_Q6P1M0 [extracellular] + pmet_HMR_0167_REV [cytosol] → hexanoic acid [extracellular] | several | - | SLC27A4 | -
(No2) | 4.6296e-05 prot_Q6PCB7 [extracellular] + pmet_HMR_0167 [extracellular] → hexanoic acid [cytosol] | several | - | SLC27A1 | -
(No3) | 4.6296e-05 prot_Q5K4L6 [extracellular] + pmet_HMR_0167 [extracellular] → hexanoic acid [cytosol] | several | - | SLC27A3 | -
(No4) | 4.6296e-05 prot_Q01469 [extracellular] + pmet_HMR_0167 [extracellular] → hexanoic acid [cytosol] | several | - | FABP5 | -
(No5) | 4.6296e-05 prot_Q6P1M0 [extracellular] + pmet_HMR_0167 [extracellular] → hexanoic acid [cytosol] | several | - | SLC27A4 | -
(arm) | heptylic acid → pmet_HMR_0170 | extracellular | - | FABP3 or SLC27A1 or SLC27A3 or FABP5 or SLC27A4 | -
(No1) | 4.6296e-05 prot_P05413 [extracellular] + pmet_HMR_0170 [extracellular] → heptylic acid [cytosol] | several | - | FABP3 | -
(reversible) (arm) | heptylic acid → pmet_HMR_0170_REV | cytosol | - | FABP3 or SLC27A1 or SLC27A3 or FABP5 or SLC27A4 | -
(reversible) (No1) | 4.6296e-05 prot_P05413 [extracellular] + pmet_HMR_0170_REV [cytosol] → heptylic acid [extracellular] | several | - | FABP3 | -
(reversible) (No2) | 4.6296e-05 prot_Q6PCB7 [extracellular] + pmet_HMR_0170_REV [cytosol] → heptylic acid [extracellular] | several | - | SLC27A1 | -
(reversible) (No3) | 4.6296e-05 prot_Q5K4L6 [extracellular] + pmet_HMR_0170_REV [cytosol] → heptylic acid [extracellular] | several | - | SLC27A3 | -
(reversible) (No4) | 4.6296e-05 prot_Q01469 [extracellular] + pmet_HMR_0170_REV [cytosol] → heptylic acid [extracellular] | several | - | FABP5 | -
(reversible) (No5) | 4.6296e-05 prot_Q6P1M0 [extracellular] + pmet_HMR_0170_REV [cytosol] → heptylic acid [extracellular] | several | - | SLC27A4 | -
(No2) | 4.6296e-05 prot_Q6PCB7 [extracellular] + pmet_HMR_0170 [extracellular] → heptylic acid [cytosol] | several | - | SLC27A1 | -
(No3) | 4.6296e-05 prot_Q5K4L6 [extracellular] + pmet_HMR_0170 [extracellular] → heptylic acid [cytosol] | several | - | SLC27A3 | -
(No4) | 4.6296e-05 prot_Q01469 [extracellular] + pmet_HMR_0170 [extracellular] → heptylic acid [cytosol] | several | - | FABP5 | -
(No5) | 4.6296e-05 prot_Q6P1M0 [extracellular] + pmet_HMR_0170 [extracellular] → heptylic acid [cytosol] | several | - | SLC27A4 | -
(arm) | octanoic acid → pmet_HMR_0173 | extracellular | - | FABP3 or SLC27A1 or SLC27A3 or FABP5 or SLC27A4 | -
(No1) | 4.6296e-05 prot_P05413 [extracellular] + pmet_HMR_0173 [extracellular] → octanoic acid [cytosol] | several | - | FABP3 | -
(reversible) (arm) | octanoic acid → pmet_HMR_0173_REV | cytosol | - | FABP3 or SLC27A1 or SLC27A3 or FABP5 or SLC27A4 | -
(reversible) (No1) | 4.6296e-05 prot_P05413 [extracellular] + pmet_HMR_0173_REV [cytosol] → octanoic acid [extracellular] | several | - | FABP3 | -
(reversible) (No2) | 4.6296e-05 prot_Q6PCB7 [extracellular] + pmet_HMR_0173_REV [cytosol] → octanoic acid [extracellular] | several | - | SLC27A1 | -
(reversible) (No3) | 4.6296e-05 prot_Q5K4L6 [extracellular] + pmet_HMR_0173_REV [cytosol] → octanoic acid [extracellular] | several | - | SLC27A3 | -
(reversible) (No4) | 4.6296e-05 prot_Q01469 [extracellular] + pmet_HMR_0173_REV [cytosol] → octanoic acid [extracellular] | several | - | FABP5 | -
(reversible) (No5) | 4.6296e-05 prot_Q6P1M0 [extracellular] + pmet_HMR_0173_REV [cytosol] → octanoic acid [extracellular] | several | - | SLC27A4 | -
(No2) | 4.6296e-05 prot_Q6PCB7 [extracellular] + pmet_HMR_0173 [extracellular] → octanoic acid [cytosol] | several | - | SLC27A1 | -
(No3) | 4.6296e-05 prot_Q5K4L6 [extracellular] + pmet_HMR_0173 [extracellular] → octanoic acid [cytosol] | several | - | SLC27A3 | -
(No4) | 4.6296e-05 prot_Q01469 [extracellular] + pmet_HMR_0173 [extracellular] → octanoic acid [cytosol] | several | - | FABP5 | -
(No5) | 4.6296e-05 prot_Q6P1M0 [extracellular] + pmet_HMR_0173 [extracellular] → octanoic acid [cytosol] | several | - | SLC27A4 | -
(arm) | nonanoic acid → pmet_HMR_0176 | extracellular | - | FABP3 or SLC27A1 or SLC27A3 or FABP5 or SLC27A4 | -
(No1) | 4.6296e-05 prot_P05413 [extracellular] + pmet_HMR_0176 [extracellular] → nonanoic acid [cytosol] | several | - | FABP3 | -
(reversible) (arm) | nonanoic acid → pmet_HMR_0176_REV | cytosol | - | FABP3 or SLC27A1 or SLC27A3 or FABP5 or SLC27A4 | -
(reversible) (No1) | 4.6296e-05 prot_P05413 [extracellular] + pmet_HMR_0176_REV [cytosol] → nonanoic acid [extracellular] | several | - | FABP3 | -
(reversible) (No2) | 4.6296e-05 prot_Q6PCB7 [extracellular] + pmet_HMR_0176_REV [cytosol] → nonanoic acid [extracellular] | several | - | SLC27A1 | -
(reversible) (No3) | 4.6296e-05 prot_Q5K4L6 [extracellular] + pmet_HMR_0176_REV [cytosol] → nonanoic acid [extracellular] | several | - | SLC27A3 | -
(reversible) (No4) | 4.6296e-05 prot_Q01469 [extracellular] + pmet_HMR_0176_REV [cytosol] → nonanoic acid [extracellular] | several | - | FABP5 | -
(reversible) (No5) | 4.6296e-05 prot_Q6P1M0 [extracellular] + pmet_HMR_0176_REV [cytosol] → nonanoic acid [extracellular] | several | - | SLC27A4 | -
(No2) | 4.6296e-05 prot_Q6PCB7 [extracellular] + pmet_HMR_0176 [extracellular] → nonanoic acid [cytosol] | several | - | SLC27A1 | -
(No3) | 4.6296e-05 prot_Q5K4L6 [extracellular] + pmet_HMR_0176 [extracellular] → nonanoic acid [cytosol] | several | - | SLC27A3 | -
(No4) | 4.6296e-05 prot_Q01469 [extracellular] + pmet_HMR_0176 [extracellular] → nonanoic acid [cytosol] | several | - | FABP5 | -
(No5) | 4.6296e-05 prot_Q6P1M0 [extracellular] + pmet_HMR_0176 [extracellular] → nonanoic acid [cytosol] | several | - | SLC27A4 | -
(arm) | undecylic acid → pmet_HMR_0183 | extracellular | - | FABP3 or SLC27A1 or SLC27A3 or FABP5 or SLC27A4 | -
(No1) | 4.6296e-05 prot_P05413 [extracellular] + pmet_HMR_0183 [extracellular] → undecylic acid [cytosol] | several | - | FABP3 | -
(reversible) (arm) | undecylic acid → pmet_HMR_0183_REV | cytosol | - | FABP3 or SLC27A1 or SLC27A3 or FABP5 or SLC27A4 | -
(reversible) (No1) | 4.6296e-05 prot_P05413 [extracellular] + pmet_HMR_0183_REV [cytosol] → undecylic acid [extracellular] | several | - | FABP3 | -
(reversible) (No2) | 4.6296e-05 prot_Q6PCB7 [extracellular] + pmet_HMR_0183_REV [cytosol] → undecylic acid [extracellular] | several | - | SLC27A1 | -
(reversible) (No3) | 4.6296e-05 prot_Q5K4L6 [extracellular] + pmet_HMR_0183_REV [cytosol] → undecylic acid [extracellular] | several | - | SLC27A3 | -
(reversible) (No4) | 4.6296e-05 prot_Q01469 [extracellular] + pmet_HMR_0183_REV [cytosol] → undecylic acid [extracellular] | several | - | FABP5 | -
(reversible) (No5) | 4.6296e-05 prot_Q6P1M0 [extracellular] + pmet_HMR_0183_REV [cytosol] → undecylic acid [extracellular] | several | - | SLC27A4 | -
(No2) | 4.6296e-05 prot_Q6PCB7 [extracellular] + pmet_HMR_0183 [extracellular] → undecylic acid [cytosol] | several | - | SLC27A1 | -
(No3) | 4.6296e-05 prot_Q5K4L6 [extracellular] + pmet_HMR_0183 [extracellular] → undecylic acid [cytosol] | several | - | SLC27A3 | -
(No4) | 4.6296e-05 prot_Q01469 [extracellular] + pmet_HMR_0183 [extracellular] → undecylic acid [cytosol] | several | - | FABP5 | -
(No5) | 4.6296e-05 prot_Q6P1M0 [extracellular] + pmet_HMR_0183 [extracellular] → undecylic acid [cytosol] | several | - | SLC27A4 | -
(No1) | DNA [cytosol] + 1.2513e-05 prot_P52948 [extracellular] + 1.2513e-05 prot_P57740 [extracellular] + 1.2513e-05 prot_Q12769 [extracellular] + 1.2513e-05 prot_Q8NFH3 [extracellular] + 1.2513e-05 prot_Q8NFH4 [extracellular] + 1.2513e-05 prot_Q8WUM0 [extracellular] + 1.2513e-05 prot_Q9BW27 [extracellular] + 1.2513e-05 prot_Q9UKX7 [extracellular] + 1.2513e-05 prot_Q5SRE5 [extracellular] + 1.2513e-05 prot_Q8N1F7 [extracellular] + 1.2513e-05 prot_Q99567 [extracellular] + 1.2513e-05 prot_O75694 [extracellular] + 1.2513e-05 prot_P49790 [extracellular] + 1.2513e-05 prot_P35658 [extracellular] + 1.2513e-05 prot_O15504 [extracellular] + 1.2513e-05 prot_Q7Z3B4 [extracellular] + 1.2513e-05 prot_Q9BVL2 [extracellular] + 1.2513e-05 prot_P49792 [extracellular] + 1.2513e-05 prot_Q92621 [extracellular] + 1.2513e-05 prot_Q8NFH5 [extracellular] + 1.2513e-05 prot_P37198 [extracellular] + 1.2513e-05 prot_P12270 [extracellular] + 1.2513e-05 prot_P55735 [extracellular] + 1.2513e-05 prot_P78406 [extracellular] + 1.2513e-05 prot_Q53GS7 [extracellular] + 1.2513e-05 prot_Q8TEM1 [extracellular] + 1.2513e-05 prot_Q8WYP5 [extracellular] + 1.2513e-05 prot_Q96EE3 [extracellular] + 1.2513e-05 prot_Q96HA1 [extracellular] + 1.2513e-05 prot_Q9BTX1 [extracellular] + 1.2513e-05 prot_Q9NRG9 [extracellular] + 1.2513e-05 prot_Q9UMR2 [extracellular] → DNA [nucleus] | several | - | NUP160 and TPR and NDC1 and NUP133 and NUP37 and SEH1L and NUP50 and AAAS and NUP188 and RAE1 and NUP93 and NUP88 and NUP98 and NUP107 and NUP155 and GLE1 and NUP43 and NUP153 and NUP85 and NUP214 and NUP210 and NUP42 and NUP54 and NUP58 and RANBP2 and AHCTF1 and NUP205 and SEC13 and DDX19B and NUP35 and POM121 and NUP62 | -
(reversible) (No1) | DNA [nucleus] + 1.2513e-05 prot_P52948 [extracellular] + 1.2513e-05 prot_P57740 [extracellular] + 1.2513e-05 prot_Q12769 [extracellular] + 1.2513e-05 prot_Q8NFH3 [extracellular] + 1.2513e-05 prot_Q8NFH4 [extracellular] + 1.2513e-05 prot_Q8WUM0 [extracellular] + 1.2513e-05 prot_Q9BW27 [extracellular] + 1.2513e-05 prot_Q9UKX7 [extracellular] + 1.2513e-05 prot_Q5SRE5 [extracellular] + 1.2513e-05 prot_Q8N1F7 [extracellular] + 1.2513e-05 prot_Q99567 [extracellular] + 1.2513e-05 prot_O75694 [extracellular] + 1.2513e-05 prot_P49790 [extracellular] + 1.2513e-05 prot_P35658 [extracellular] + 1.2513e-05 prot_O15504 [extracellular] + 1.2513e-05 prot_Q7Z3B4 [extracellular] + 1.2513e-05 prot_Q9BVL2 [extracellular] + 1.2513e-05 prot_P49792 [extracellular] + 1.2513e-05 prot_Q92621 [extracellular] + 1.2513e-05 prot_Q8NFH5 [extracellular] + 1.2513e-05 prot_P37198 [extracellular] + 1.2513e-05 prot_P12270 [extracellular] + 1.2513e-05 prot_P55735 [extracellular] + 1.2513e-05 prot_P78406 [extracellular] + 1.2513e-05 prot_Q53GS7 [extracellular] + 1.2513e-05 prot_Q8TEM1 [extracellular] + 1.2513e-05 prot_Q8WYP5 [extracellular] + 1.2513e-05 prot_Q96EE3 [extracellular] + 1.2513e-05 prot_Q96HA1 [extracellular] + 1.2513e-05 prot_Q9BTX1 [extracellular] + 1.2513e-05 prot_Q9NRG9 [extracellular] + 1.2513e-05 prot_Q9UMR2 [extracellular] → DNA [cytosol] | several | - | NUP160 and TPR and NDC1 and NUP133 and NUP37 and SEH1L and NUP50 and AAAS and NUP188 and RAE1 and NUP93 and NUP88 and NUP98 and NUP107 and NUP155 and GLE1 and NUP43 and NUP153 and NUP85 and NUP214 and NUP210 and NUP42 and NUP54 and NUP58 and RANBP2 and AHCTF1 and NUP205 and SEC13 and DDX19B and NUP35 and POM121 and NUP62 | -
(arm) | ceramide pool → pmet_HMR_0730 | cytosol | - | VAPA or CERT1 or VAPB or CSNK1G2 or PPM1L or PRKD1 | -
(No1) | pmet_HMR_0730 [cytosol] + 1.634e-06 prot_Q9P0L0 [extracellular] → ceramide pool [endoplasmic reticulum] | several | - | VAPA | -
(reversible) (arm) | ceramide pool → pmet_HMR_0730_REV | endoplasmic reticulum | - | VAPA or CERT1 or VAPB or CSNK1G2 or PPM1L or PRKD1 | -
(reversible) (No1) | 1.634e-06 prot_Q9P0L0 [extracellular] + pmet_HMR_0730_REV [endoplasmic reticulum] → ceramide pool [cytosol] | several | - | VAPA | -
(reversible) (No2) | 1.634e-06 prot_Q9Y5P4 [extracellular] + pmet_HMR_0730_REV [endoplasmic reticulum] → ceramide pool [cytosol] | several | - | CERT1 | -
(reversible) (No3) | 1.634e-06 prot_O95292 [extracellular] + pmet_HMR_0730_REV [endoplasmic reticulum] → ceramide pool [cytosol] | several | - | VAPB | -
(reversible) (No4) | 0.0003268 prot_P78368 [extracellular] + pmet_HMR_0730_REV [endoplasmic reticulum] → ceramide pool [cytosol] | several | - | CSNK1G2 | -
(reversible) (No5) | 1.634e-06 prot_Q5SGD2 [extracellular] + pmet_HMR_0730_REV [endoplasmic reticulum] → ceramide pool [cytosol] | several | - | PPM1L | -
(reversible) (No6) | 2.8058e-05 prot_Q15139 [extracellular] + pmet_HMR_0730_REV [endoplasmic reticulum] → ceramide pool [cytosol] | several | - | PRKD1 | -
(No2) | 1.634e-06 prot_Q9Y5P4 [extracellular] + pmet_HMR_0730 [cytosol] → ceramide pool [endoplasmic reticulum] | several | - | CERT1 | -
(No3) | pmet_HMR_0730 [cytosol] + 1.634e-06 prot_O95292 [extracellular] → ceramide pool [endoplasmic reticulum] | several | - | VAPB | -
(No4) | 0.0003268 prot_P78368 [extracellular] + pmet_HMR_0730 [cytosol] → ceramide pool [endoplasmic reticulum] | several | - | CSNK1G2 | -
(No5) | pmet_HMR_0730 [cytosol] + 1.634e-06 prot_Q5SGD2 [extracellular] → ceramide pool [endoplasmic reticulum] | several | - | PPM1L | -
(No6) | 2.8058e-05 prot_Q15139 [extracellular] + pmet_HMR_0730 [cytosol] → ceramide pool [endoplasmic reticulum] | several | - | PRKD1 | -
(No1) | 2 H+ [cytosol] + prostaglandin G1 [cytosol] + 5.2659e-08 prot_P35354 [extracellular] → H2O [endoplasmic reticulum] + prostaglandin H1 [cytosol] | several | - | PTGS2 | -
(reversible) (No1) | H2O [endoplasmic reticulum] + prostaglandin H1 [cytosol] + 5.2659e-08 prot_P35354 [extracellular] → 2 H+ [cytosol] + prostaglandin G1 [cytosol] | several | - | PTGS2 | -

Subsystem: Transport reactions